# De Novo Triacylglycerol Biosynthesis TG(22:2(13Z,16Z)/24:0/22:5(4Z,7Z,10Z,13Z,16Z)) (PW175248)

Organism: Rattus norvegicus
Category: Metabolic
Propagated by homology from PW025906

## Description
A triglyceride (TG, triacylglycerol, TAG, or triacylglyceride) is an ester derived from glycerol and three fatty acids. Triglycerides are the main constituents of body fat in humans and other animals, as well as vegetable fat. They are also present in the blood to enable the bidirectional transference of adipose fat and blood glucose from the liver, and are a major component of human skin oils. (Wikipedia) De novo biosynthesis of triglycerides is also known as the phosphatidic acid pathway, and it is mainly associated with the liver and adipose tissue. All membrane-localized enzymes are coloured dark green in the image. First, dihydroxyacetone phosphate (or glycerone phosphate) from glycolysis is used by the cytosolic enzyme glycerol-3-phosphate dehydrogenase [NAD(+)] to synthesize sn-glycerol 3-phosphate. Second, the mitochondrial outer membrane enzyme glycerol-3-phosphate acyltransferase esterifies an acyl-group to the sn-1 position of sn-glycerol 3-phosphate to form 1-acyl-sn-glycerol 3-phosphate (lysophosphatidic acid or LPA). The next three steps are localized to the endoplasmic reticulum membrane. The enzyme 1-acyl-sn-glycerol-3-phosphate acyltransferase converts LPA into phosphatidic acid (1,2-diacyl-sn-glycerol 3-phosphate) by esterifying an acyl-group to the sn-2 position of the glycerol backbone. Next, magnesium-dependent phosphatidate phosphatase catalyzes the conversion of phosphatidic acid into diacylglycerol. Last, the enzyme diacylglycerol O-acyltransferase synthesizes triacylglycerol from diacylglycerol and a fatty acyl-CoA.

## Reactions among these elements
1. Dihydroxyacetone phosphate + NADH => Glycerol 3-phosphate + NAD; catalyst: Glycerol-3-phosphate dehydrogenase [NAD(+)], cytoplasmic
2. Docosadienoyl-CoA + Glycerol 3-phosphate => Coenzyme A + LysoPA(22:2(13Z,16Z)/0:0); catalyst: Glycerol-3-phosphate acyltransferase (Gpat2)
3. LysoPA(22:2(13Z,16Z)/0:0) + Tetracosanoyl-CoA   => Coenzyme A + PA(22:2(13Z,16Z)/24:0); catalyst: 1-Acyl-sn-glycerol-3-phosphate acyltransferase
4. PA(22:2(13Z,16Z)/24:0) + Water => DG(22:2(13Z,16Z)/24:0/0:0) + Phosphate; catalyst: Phosphatidate phosphatase
5. DG(22:2(13Z,16Z)/24:0/0:0) + Osbondoyl-CoA => TG(22:2(13Z,16Z)/24:0/22:5(4Z,7Z,10Z,13Z,16Z)) + Coenzyme A; catalyst: Diacylglycerol O-acyltransferase

## Proteins
Glycerol-3-phosphate dehydrogenase [NAD(+)], cytoplasmic (Gpd1, Q5I0F4)

## Metabolites
Coenzyme A; DG(22:2(13Z,16Z)/24:0/0:0); Dihydroxyacetone phosphate; Docosadienoyl-CoA; Glycerol 3-phosphate; Hydrogen Ion; LysoPA(22:2(13Z,16Z)/0:0); NAD; NADH; Osbondoyl-CoA; PA(22:2(13Z,16Z)/24:0); Phosphate; Tetracosanoyl-CoA  ; TG(22:2(13Z,16Z)/24:0/22:5(4Z,7Z,10Z,13Z,16Z)); Water